Cardiolipin Biosynthesis CL(i-12:0/i-12:0/i-12:0/a-25:0) (SMP0051175, PW052083)

Organism: Homo sapiens
Category: Disease

Summary:
Cardiolipin (CL) is an important component of the inner mitochondrial membrane where it constitutes about 20% of the total lipid composition. It is essential for the optimal function of numerous enzymes that are involved in mitochondrial energy metabolism. (Wikipedia) Cardiolipin biosynthesis occurs mainly in the mitochondria, but there also exists an alternative synthesis route for CDP-diacylglycerol that takes place in the endoplasmic reticulum. This second route may supplement this pathway. All membrane-localized enzymes are coloured dark green in the image. First, dihydroxyacetone phosphate (or glycerone phosphate) from glycolysis is used by the cytosolic enzyme glycerol-3-phosphate dehydrogenase [NAD(+)] to synthesize sn-glycerol 3-phosphate. Second, the mitochondrial outer membrane enzyme glycerol-3-phosphate acyltransferase esterifies an acyl-group to the sn-1 position of sn-glycerol 3-phosphate to form 1-acyl-sn-glycerol 3-phosphate (lysophosphatidic acid or LPA). Third, the enzyme 1-acyl-sn-glycerol-3-phosphate acyltransferase converts LPA into phosphatidic acid (PA or 1,2-diacyl-sn-glycerol 3-phosphate) by esterifying an acyl-group to the sn-2 position of the glycerol backbone. PA is then transferred to the inner mitochondrial membrane to continue cardiolipin synthesis. Fourth, magnesium-dependent phosphatidate cytidylyltransferase catalyzes the conversion of PA into CDP-diacylglycerol. Fifth, CDP-diacylglycerol--glycerol-3-phosphate 3-phosphatidyltransferase synthesizes phosphatidylglycerophosphate (PGP). Sixth, phosphatidylglycerophosphatase and protein-tyrosine phosphatase dephosphorylates PGP to form phosphatidylglycerol (PG). Last, cardiolipin synthase catalyzes the synthesis of cardiolipin by transferring a phosphatidyl group from a second CDP-diacylglycerol to PG. It requires a divalent metal cation cofactor. Newly synthesized cardiolipins undergo remodeling, a process carried out by the enzyme tafazzin. A mutated tafazzin gene disrupts this post-synthetic remodeling and causes Barth syndrome (BTHS), an X-linked human disease (PMID: 16973164). BTHS patients seem to lack acyl specificity and consequently, many potential cardiolipin species can exist (PMID: 16226238).

Proteins:
Phosphatidate cytidylyltransferase 2 (CDS2, O95674); Cardiolipin synthase (CRLS1, Q9UJA2); CDP-diacylglycerol--glycerol-3-phosphate 3-phosphatidyltransferase, mitochondrial (PGS1, Q32NB8); Glycerol-3-phosphate acyltransferase 1, mitochondrial (GPAM, Q9HCL2); Glycerol-3-phosphate dehydrogenase [NAD(+)], cytoplasmic (GPD1, P21695); Phosphatidylglycerophosphatase and protein-tyrosine phosphatase 1 (PTPMT1, Q8WUK0); 1-acyl-sn-glycerol-3-phosphate acyltransferase epsilon (AGPAT5, Q9NUQ2)

Metabolites:
CDP-DG(i-12:0/a-25:0); CDP-DG(i-12:0/i-12:0); CL(i-12:0/i-12:0/i-12:0/a-25:0); Coenzyme A; Cytidine monophosphate; Cytidine triphosphate; Dihydroxyacetone phosphate; Glycerol 3-phosphate; Hydrogen Ion; Isododecanoyl-CoA; LPA(i-12:0/0:0); NAD; NADH; PA(i-12:0/i-12:0); PG(i-12:0/i-12:0); PGP(i-12:0/i-12:0); Phosphate; Pyrophosphate; Water

Steps:
1. NADH + Dihydroxyacetone phosphate + Hydrogen Ion => NAD + Glycerol 3-phosphate; catalyst: Glycerol-3-phosphate dehydrogenase [NAD(+)], cytoplasmic (GPD1)
2. Isododecanoyl-CoA + Glycerol 3-phosphate => Coenzyme A + LPA(i-12:0/0:0); catalyst: Glycerol-3-phosphate acyltransferase 1, mitochondrial (GPAM)
3. LPA(i-12:0/0:0) + Isododecanoyl-CoA => Coenzyme A + PA(i-12:0/i-12:0); catalyst: 1-acyl-sn-glycerol-3-phosphate acyltransferase epsilon (AGPAT5)
4. PA(i-12:0/i-12:0) + Cytidine triphosphate => Pyrophosphate + CDP-DG(i-12:0/i-12:0); catalyst: Phosphatidate cytidylyltransferase 2 (CDS2); EC 2.7.7.41
5. CDP-DG(i-12:0/i-12:0) + Glycerol 3-phosphate => Cytidine monophosphate + PGP(i-12:0/i-12:0); catalyst: CDP-diacylglycerol--glycerol-3-phosphate 3-phosphatidyltransferase, mitochondrial (PGS1); EC 2.7.8.5
6. Water + PGP(i-12:0/i-12:0) => PG(i-12:0/i-12:0) + Phosphate; catalyst: Phosphatidylglycerophosphatase and protein-tyrosine phosphatase 1 (PTPMT1)
7. PG(i-12:0/i-12:0) + CDP-DG(i-12:0/a-25:0) => Cytidine monophosphate + CL(i-12:0/i-12:0/i-12:0/a-25:0); catalyst: Cardiolipin synthase (CRLS1)

Linked pathways:
Glycolysis via Dihydroxyacetone phosphate

References:
PMID 16678169, PMID 21173190, PMID 22409430, PMID 18238778, PMID 16460752, PMID 24549054, PMID 7772607, PMID 14702039, PMID 17974005